AGORA2 Escherichia coli EC4439: Nitrogen metabolism
Organism: Escherichia coli EC4439
7 reactions and 6 genes.

1. carbamate hydro-lyase (CBMTHL), EC 4.2.1.104
   Cyanate + H2O -> Carbamate  (cytosol)
   Genes: ECEC4439_RS23560 or WP_000616247.1
   MetaNetX MNXR17227

2. carbamate hydro-lyase (CBMTHL2), EC 4.2.1.104
   Carbamate + 2 H+ <-> CO2 + Ammonium  (cytosol)
   Genes: ECEC4439_RS23560 or WP_000616247.1
   MetaNetX MNXR81877

3. Cyanate C-N-lyase (CYNTCNL)
   Cyanate + H+ + Bicarbonate <-> Carbamate + CO2  (cytosol)
   Genes: ECEC4439_RS23560 or WP_000616247.1

4. NADH:hydroxylamine oxidoreductase (HAMNOR)
   H2O + NAD+ + Ammonium <-> 2 H+ + Hydroxylamine + NADH  (cytosol)
   Genes: ECEC4439_RS20770 or WP_000458817.1

5. nitric oxide dioxygenase (NODOx), EC 1.14.12.17
   NADH + 2 Nitric oxide + 2 O2 -> H+ + NAD+ + 2 Nitrate  (cytosol)
   Genes: 1005531.3.3193_88.peg
   MetaNetX MNXR3849

6. nitric oxide dioxygenase (NODOy), EC 1.14.12.17
   NADPH + 2 Nitric oxide + 2 O2 -> H+ + NADP+ + 2 Nitrate  (cytosol)
   Genes: 1005531.3.3193_88.peg
   MetaNetX MNXR3850

7. Ureidoglycolate hydrolase (UGLYCH), EC 3.5.3.19
   H2O + 2 H+ + (-)-Ureidoglycolate -> CO2 + glyoxylate + 2 Ammonium  (cytosol)
   Genes: ECEC4439_RS22710
   MetaNetX MNXR84388